# De Novo Triacylglycerol Biosynthesis TG(14:1(9Z)/20:3(8Z,11Z,14Z)/22:4(7Z,10Z,13Z,16Z)) (SMP0088672, PW089691)

Organism: Rattus norvegicus
Category: Metabolite Pathway / Metabolic

## Reactions and transport
1. NADH + Dihydroxyacetone phosphate + Hydrogen Ion => NAD + Glycerol 3-phosphate; catalysed by Glycerol-3-phosphate dehydrogenase [NAD(+)], cytoplasmic (Gpd1l)
2. Myristoleoyl-CoA + Glycerol 3-phosphate => Coenzyme A + LPA(14:1(9Z)/0:0); catalysed by Glycerol-3-phosphate acyltransferase 2, mitochondrial (Gpat2)
3. Transport: LPA(14:1(9Z)/0:0) [Mitochondrial Outer Membrane] => LPA(14:1(9Z)/0:0) [Endoplasmic Reticulum Membrane]
4. Dihomo-gamma-Linolenoyl-CoA + LPA(14:1(9Z)/0:0) => Coenzyme A + PA(14:1(9Z)/20:3(8Z,11Z,14Z)); catalysed by 1-acylglycerol-3-phosphate O-acyltransferase 1
5. PA(14:1(9Z)/20:3(8Z,11Z,14Z)) + Water => DG(14:1(9Z)/20:3(8Z,11Z,14Z)/0:0) + Phosphate; catalysed by Lipin 2
6. DG(14:1(9Z)/20:3(8Z,11Z,14Z)/0:0) + Adrenoyl-CoA => Coenzyme A + TG(14:1(9Z)/20:3(8Z,11Z,14Z)/22:4(7Z,10Z,13Z,16Z)); catalysed by Diacylglycerol O-acyltransferase (Dgat1)

## Linked pathways
Glycolysis via Dihydroxyacetone phosphate

## Proteins
Glycerol-3-phosphate dehydrogenase [NAD(+)] (Gpd1l, D3ZAP9); Glycerol-3-phosphate acyltransferase 2, mitochondrial (Gpat2, D3ZI76); 1-acylglycerol-3-phosphate O-acyltransferase 1; Lipin 2; Diacylglycerol O-acyltransferase 1 (Dgat1, Q9ERM3)

## Metabolites
Adrenoyl-CoA; Coenzyme A; DG(14:1(9Z)/20:3(8Z,11Z,14Z)/0:0); Dihomo-gamma-Linolenoyl-CoA; Dihydroxyacetone phosphate; Glycerol 3-phosphate; Hydrogen Ion; LPA(14:1(9Z)/0:0); Myristoleoyl-CoA; NAD; NADH; PA(14:1(9Z)/20:3(8Z,11Z,14Z)); Phosphate; TG(14:1(9Z)/20:3(8Z,11Z,14Z)/22:4(7Z,10Z,13Z,16Z)); Water

## Description
A triglyceride (TG, triacylglycerol, TAG, or triacylglyceride) is an ester derived from glycerol and three fatty acids. Triglycerides are the main constituents of body fat in humans and other animals, as well as vegetable fat. They are also present in the blood to enable the bidirectional transference of adipose fat and blood glucose from the liver, and are a major component of human skin oils (Wikipedia). De novo biosynthesis of triglycerides is also known as the phosphatidic acid pathway, and it is mainly associated with the liver and adipose tissue. All membrane-localized enzymes are coloured dark green in the image. First, dihydroxyacetone phosphate (or glycerone phosphate) from glycolysis is used by the cytosolic enzyme glycerol-3-phosphate dehydrogenase [NAD(+)] to synthesize sn-glycerol 3-phosphate. Second, the mitochondrial outer membrane enzyme glycerol-3-phosphate acyltransferase esterifies an acyl-group to the sn-1 position of sn-glycerol 3-phosphate to form 1-acyl-sn-glycerol 3-phosphate (lysophosphatidic acid or LPA). The next three steps are localized to the endoplasmic reticulum membrane. The enzyme 1-acyl-sn-glycerol-3-phosphate acyltransferase converts LPA into phosphatidic acid (1,2-diacyl-sn-glycerol 3-phosphate) by esterifying an acyl-group to the sn-2 position of the glycerol backbone. Next, magnesium-dependent phosphatidate phosphatase catalyzes the conversion of phosphatidic acid into diacylglycerol. Last, the enzyme diacylglycerol O-acyltransferase synthesizes triacylglycerol from diacylglycerol and a fatty acyl-CoA.

## References
PMID 15057822, PMID 22673903